One subsystem of Model Exported from COBRA Toolbox (emilpaulitz/PCM), a genome-scale metabolic model of an organism or community that the file does not name: 22 reactions and 31 genes.

- Adenosine 5-triphosphate + Aspartate -> Adenosine 5-diphosphate + Aspartyl-4-phosphate in the chloroplast. ATP:L-aspartate 4-phosphotransferase (EC 2.7.2.4), encoded by ATws_4_1G38020 or ATws_4_3G11090 or ATws_4_4G27160 or ATws_4_5G21050. Rhea 23776, 23777; KEGG R00480; MetaNetX MNXR96085.
- NADP+ + Orthophosphate + Aspartate 4-semialdehyde <-> NADPH + H+, proton + Aspartyl-4-phosphate in the chloroplast. L-Aspartate-4-semialdehyde:NADP+ oxidoreductase (phosphorylating) (EC 1.2.1.11), no gene assigned. Rhea 24284, 24285; KEGG R02291; MetaNetX MNXR96039.
- NAD+ + 3-Phosphoglycerate <-> NADH + H+, proton + 3-Phosphohydroxypyruvate in the chloroplast. 3-Phospho-D-glycerate:NAD+ 2-oxidoreductase (EC 1.1.1.95), encoded by ATws_4_1G26530 or ATws_4_3G28620 or ATws_4_4G41490. Rhea 12641, 12642; KEGG R01513; MetaNetX MNXR102527.
- NAD+ + Homoserine <-> NADH + H+, proton + Aspartate 4-semialdehyde in the chloroplast. L-Homoserine:NAD+ oxidoreductase (EC 1.1.1.3), encoded by ATws_4_1G38020 or ATws_4_4G27160. Rhea 15757, 15758; KEGG R01773; MetaNetX MNXR100735.
- NADP+ + Homoserine <-> NADPH + H+, proton + Aspartate 4-semialdehyde in the chloroplast. L-homoserine:NADP+ oxidoreductase (EC 1.1.1.3), encoded by ATws_4_1G38020 or ATws_4_4G27160. Rhea 15761, 15762; KEGG R01775; MetaNetX MNXR100734.
- H2O, water + NAD+ + Betaine aldehyde <-> NADH + 2 H+, proton + Betaine in the chloroplast. p-cumic alcohol:NAD+ oxidoreductase (EC 1.2.1.8), encoded by At1g74920. Rhea 15305, 15306; KEGG R02565; MetaNetX MNXR96237. Imported from aragem model, gpr from Uniprot
- O2, oxygen + 2 H+, proton + 2 Reduced ferredoxin + Choline -> 2 H2O, water + 2 Oxidized ferredoxin + Betaine aldehyde in the chloroplast. choline,reduced-ferredoxin:oxygen oxidoreductase (EC 1.14.15.7), encoded by At4g29890. KEGG R07409; MetaNetX MNXR111055. Imported from aragem model, gpr from Uniprot
- H2O, water + O-Phosphoserine -> Orthophosphate + Serine in the chloroplast. O-phospho-L-serine phosphohydrolase (EC 3.1.3.3), encoded by ATws_4_1G27380. Rhea 21208, 21209; KEGG R00582; MetaNetX MNXR162386.
- Serine -> Ammonia + Pyruvate in the chloroplast. L-serine ammonia-lyase (EC 4.3.1.19, 4.3.1.17), encoded by ATws_4_3G18870. Rhea 19169, 19170; KEGG R00220; MetaNetX MNXR146410.
- Pyruvate + Serine + H+, proton <-> L-Alanine + Hydroxypyruvate in the chloroplast. L-serine:pyruvate aminotransferase (EC 2.6.1.51), encoded by Potri.001G253300 or Potri.009G047700. Rhea 22852, 22853; KEGG R00585; MetaNetX MNXR104504. Evidence and GPR from Uniprot or BRENDA
- NADH + Hydroxypyruvate -> NAD+ + Glycerate in the chloroplast. D-glycerate:NAD+ 2-oxidoreductase (EC 1.1.1.26, 1.1.1.29, 1.1.1.81), no gene assigned. Rhea 17905, 17906; KEGG R01388; MetaNetX MNXR100325. Imported from aragem model, gpr from Uniprot
- NADPH + Hydroxypyruvate -> NADP+ + Glycerate in the chloroplast. D-glycerate:NADP+ 2-oxidoreductase (EC 1.1.1.79, 1.1.1.81), encoded by At1g17650. Rhea 18657, 18658; KEGG R01392; MetaNetX MNXR100336. Imported from aragem model, gpr from Uniprot
- Serine + Indoleglycerol phosphate -> H2O, water + L-Tryptophan + 2 H+, proton + Glyceraldehyde 3-phosphate in the chloroplast. L-serine hydro-lyase [adding 1-C-(indol-3-yl)glycerol 3-phosphate; L-tryptophan and glyceraldehyde-3-phosphate-forming] (EC 4.2.1.20), encoded by (ATws_4_3G49860 and (ATws_4_4G34300 or ATws_4_5G53330)) or (ATws_4_3G49860 and (ATws_4_4G34300 or ATws_4_5G53330)). Rhea 10532, 10533; KEGG R02722; MetaNetX MNXR146414.
- H2O, water + O-Phosphohomoserine -> Orthophosphate + L-Threonine in the chloroplast. O-phospho-L-homoserine phosphate-lyase (adding water;L-threonine-forming) (EC 4.2.3.1), encoded by ATws_4_1G65580 or ATws_4_4G37120. Rhea 10840, 10841; KEGG R01466; MetaNetX MNXR104846.
- L-Threonine -> Ammonia + 2-Oxobutanoate in the chloroplast. L-threonine ammonia-lyase (2-oxobutanoate-forming) (EC 4.3.1.19), encoded by ATws_4_3G18870. Rhea 22108, 22109; KEGG R00996; MetaNetX MNXR104714.
- L-Threonine <-> Glycine + Acetaldehyde in the chloroplast. L-threonine acetaldehyde-lyase (glycine-forming) (EC 4.1.2.48, 4.1.2.5), encoded by Potri.013G046400 or Potri.019G018500. Rhea 19625, 19626; KEGG R00751; MetaNetX MNXR104833. Evidence and GPR from Uniprot or BRENDA
- H2O, water + NADP+ + Betaine aldehyde -> NADPH + 2 H+, proton + Betaine in the chloroplast. p-cumic alcohol:NADP+ oxidoreductase (EC 1.2.1.8), encoded by At1g74920. Rhea 30067, 30068; KEGG R02566; MetaNetX MNXR96238. Imported from aragem model, gpr from Uniprot
- Serine + Homocysteine <-> H2O, water + Cystathionine in the chloroplast. L-serine hydro-lyase (adding homocysteine; L-cystathionine-forming) (EC 4.2.1.22), encoded by GRMZM2G569855_T02.CDS or GRMZM2G155323_T02.CDS or GRMZM2G082185_T01.CDS or GRMZM2G569855_T01.CDS or GRMZM2G155323_T01.CDS. Rhea 10112, 10113; KEGG R01290; MetaNetX MNXR97019. Evidence and GPR from Uniprot or BRENDA
- alpha-Ketoglutarate, 2-Oxoglutarate + O-Phosphoserine <-> Glutamate + 3-Phosphohydroxypyruvate in the chloroplast. 3-Phosphoserine:2-oxoglutarate aminotransferase (EC 2.6.1.52), encoded by ATws_4_2G17690 or ATws_4_4G42880. Rhea 14329, 14330; KEGG R04173; MetaNetX MNXR162393.
- 2-Phosphoglycerate <-> 3-Phosphoglycerate in the chloroplast. D-phosphoglycerate 2,3-phosphomutase (EC 5.4.2.11, 5.4.2.12), encoded by ATws_4_1G30680 or ATws_4_1G70580. Rhea 15901, 15902; KEGG R01518; MetaNetX MNXR102547.
- Adenosine 5-triphosphate + Homoserine -> Adenosine 5-diphosphate + H+, proton + O-Phosphohomoserine in the chloroplast. H-Ser kinase (EC 2.7.1.39), encoded by ATws_4_2G17400. Rhea 13985, 13986; KEGG R01771; MetaNetX MNXR100737.
- NAD+ + Choline -> NADH + H+, proton + Betaine aldehyde in the chloroplast. choline dehydrogenase (EC 1.1.1.1), no gene assigned. Rhea 33051, 33052; KEGG R08557; MetaNetX MNXR96697. Imported from aragem model, gpr from Uniprot

Subsystem: Glycine, serine and threonine metabolism